KBase model GCF_000747315.1: Ubiquinone and other terpenoid-quinone biosynthesis
Organism: Corynebacterium ureicelerivorans
14 reactions and 7 genes.
The model file names no subsystems; reactions are grouped by the subsystem or pathway that their identifiers have in BiGG, VMH, KEGG or MetaCyc, so a group may be only a fragment of its pathway.

1. L-Tyrosine:2-oxoglutarate aminotransferase (rxn00527_c0), EC 2.6.1.1, 2.6.1.5, 2.6.1.57
   2-Oxoglutarate + L-Tyrosine ⇌ L-Glutamate + p-hydroxyphenylpyruvate  (cytosol)
   Genes: CUREI_RS05965 or CUREI_RS03935

2. Chorismate hydroxymutase (rxn01258_c0), EC 5.4.4.2, 5.4.99.6
   Chorismate ⇌ Isochorismate  (cytosol)
   Genes: CUREI_RS05240

3. 2-succinyl-5-enolpyruvyl-6-hydroxy-3-cyclohexene-1-carboxylate synthase (rxn11702_c0), EC 2.2.1.9
   2-Oxoglutarate + H+ + Isochorismate → CO2 + 2-Succinyl-5-enolpyruvyl-6-hydroxy-3-cyclohexene-1-carboxylate  (cytosol)
   Genes: CUREI_RS01335

4. 2-succinyl-6-hydroxy-2,4-cyclohexadiene-1-carboxylate synthase (rxn11703_c0), EC 4.2.99.20
   2-Succinyl-5-enolpyruvyl-6-hydroxy-3-cyclohexene-1-carboxylate → Pyruvate + SHCHC  (cytosol)

5. (1R,6R)-6-hydroxy-2-succinylcyclohexa-2,4-diene-1-carboxylate hydrolyase (2-succinylbenzoate-forming) (rxn02832_c0), EC 4.2.1.113
   SHCHC → H2O + Succinylbenzoate  (cytosol)
   Genes: CUREI_RS01285

6. O-Succinylbenzoate:CoA ligase (AMP-forming) (rxn02831_c0), EC 6.2.1.26
   ATP + CoA + Succinylbenzoate → PPi + AMP + H+ + Succinylbenzoyl-CoA  (cytosol)
   Genes: CUREI_RS01230

7. O-Succinylbenzoyl-CoA 1,4-dihydroxy-2-naphthoate-lyase (rxn02898_c0), EC 4.1.3.36
   Succinylbenzoyl-CoA → CoA + 1-4-Dihydroxy-2-naphthoate  (cytosol)
   Genes: CUREI_RS01275

8. 4-(2-carboxyphenyl)-4-oxobutanoyl-CoA dehydratase (cyclizing) (rxn05024_c0), EC 4.1.3.36
   H+ + Succinylbenzoyl-CoA → H2O + 1,4-Dihydroxy-2-naphthoyl-CoA  (cytosol)
   Genes: CUREI_RS01275

9. S-adenosyl-L-methionine:3-(all-trans-octaprenyl)benzene-1,2-diol 2-O-methyltransferase (rxn03395_c0), EC 2.1.1.222
   S-Adenosyl-L-methionine + 2-Octaprenyl-6-hydroxyphenol → S-Adenosyl-homocysteine + H+ + 2-Octaprenyl-6-methoxyphenol  (cytosol)

10. rxn03397_c0, EC 2.1.1.201
   S-Adenosyl-L-methionine + 2-Octaprenyl-6-methoxy-1,4-benzoquinone → S-Adenosyl-homocysteine + H+ + 2-Octaprenyl-3-methyl-6-methoxy-1,4-benzoquinone  (cytosol)

11. 2-Octaprenyl-3-methyl-6-methoxy-1,4-benzoquinone ,NADPH2:oxygen oxidoreductase (rxn04139_c0), EC 1.14.13.-
   NADPH + O2 + H+ + 2-Octaprenyl-3-methyl-6-methoxy-1,4-benzoquinone → H2O + NADP + 2-Octaprenyl-3-methyl-5-hydroxy-6-methoxy-1,4-benzoquinone  (cytosol)

12. 3-demethylubiquinone-9 3-o-methyltransferase (rxn11946_c0), EC 2.1.1.64
   S-Adenosyl-L-methionine + 2-Octaprenyl-3-methyl-5-hydroxy-6-methoxy-1,4-benzoquinone → S-Adenosyl-homocysteine + H+ + Ubiquinone-8  (cytosol)

13. all-trans-octaprenyl-diphosphate:4-hydroxybenzoate 3-octaprenyltransferase (rxn03893_c0), EC 2.5.1.-, 2.5.1.39
   4-Hydroxybenzoate + Farnesylfarnesylgeraniol → PPi + H+ + 3-Octaprenyl-4-hydroxybenzoate  (cytosol)

14. 3-octaprenyl-4-hydroxybenzoate carboxy-lyase (rxn03393_c0), EC 4.1.1.-
   H+ + 3-Octaprenyl-4-hydroxybenzoate → CO2 + 2-Octaprenylphenol  (cytosol)

Genes: CUREI_RS01275, CUREI_RS05965, CUREI_RS03935, CUREI_RS01335, CUREI_RS01230, CUREI_RS05240, CUREI_RS01285